A KEGG organism pathway
Organism: Burkholderia pseudomallei MSHR146 (Prokaryotes > Bacteria > Betaproteobacteria > Burkholderia)
Projected from a reference pathway through KEGG orthologs, so not all of it need apply to this organism.

Reaction sequence 1
(1) Chorismate <=> 4-Hydroxybenzoate. 4-Hydroxybenzoate + Pyruvate <=> Chorismate (R01302, EC 4.1.3.40). Catalysed by chorismate lyase: BBN_2481, BBN_5594.
(2) 4-Hydroxybenzoate + all-trans-Polyprenyl diphosphate => 4-Hydroxy-3-polyprenylbenzoate. all-trans-Polyprenyl diphosphate + 4-Hydroxybenzoate <=> 4-Hydroxy-3-polyprenylbenzoate + Diphosphate (R05000, EC 2.5.1.39). Catalysed by 4-hydroxybenzoate polyprenyltransferase: ubiA (BBN_576).
(3) 4-Hydroxy-3-polyprenylbenzoate => 2-Polyprenylphenol. 2-Polyprenylphenol + CO2 <=> 4-Hydroxy-3-polyprenylbenzoate (R04985, EC 4.1.1.98). Catalysed by 4-hydroxy-3-polyprenylbenzoate decarboxylase: ubiD (BBN_811); flavin prenyltransferase: BBN_342.
(4) 2-Polyprenylphenol => 2-Polyprenyl-6-hydroxyphenol. 2-Polyprenylphenol + NADPH + H+ + Oxygen <=> 2-Polyprenyl-6-hydroxyphenol + NADP+ + H2O (R08768, EC 1.14.13.240). Catalysed by 2-polyprenylphenol 6-hydroxylase: BBN_362.
(5) 2-Polyprenyl-6-hydroxyphenol => 2-Polyprenyl-6-methoxyphenol. 2-Polyprenyl-6-hydroxyphenol + S-Adenosyl-L-methionine <=> 2-Polyprenyl-6-methoxyphenol + S-Adenosyl-L-homocysteine (R08769, EC 2.1.1.222). Catalysed by 2-polyprenyl-6-hydroxyphenyl methylase / 3-demethylubiquinone-9 3-methyltransferase: ubiG (BBN_908).
(6) 2-Polyprenyl-6-methoxyphenol => 2-Methoxy-6-all-trans-polyprenyl-1,4-benzoquinol. 2-Polyprenyl-6-methoxyphenol + Oxygen <=> 2-Methoxy-6-all-trans-polyprenyl-1,4-benzoquinol + H2O (R12658, EC 1.14.13.-). Catalysed by 2-octaprenyl-6-methoxyphenol hydroxylase: BBN_542.
(7) 2-Methoxy-6-all-trans-polyprenyl-1,4-benzoquinol => 5-Methoxy-2-methyl-3-(all-trans-polyprenyl)benzene-1,4-diol. S-Adenosyl-L-methionine + 2-Methoxy-6-all-trans-polyprenyl-1,4-benzoquinol <=> S-Adenosyl-L-homocysteine + 5-Methoxy-2-methyl-3-(all-trans-polyprenyl)benzene-1,4-diol (R09737, EC 2.1.1.201). Catalysed by demethylmenaquinone methyltransferase / 2-methoxy-6-polyprenyl-1,4-benzoquinol methylase: BBN_2913.
(8) 5-Methoxy-2-methyl-3-(all-trans-polyprenyl)benzene-1,4-diol => 3-Demethylubiquinol. 5-Methoxy-2-methyl-3-(all-trans-polyprenyl)benzene-1,4-diol + Reduced acceptor + Oxygen <=> 3-Demethylubiquinol + Acceptor + H2O (R12067, EC 1.14.99.60). Catalysed by 3-demethoxyubiquinol 3-hydroxylase: BBN_394.
(9) 3-Demethylubiquinol => Ubiquinol. S-Adenosyl-L-methionine + 3-Demethylubiquinol <=> S-Adenosyl-L-homocysteine + Ubiquinol (R12657, EC 2.1.1.64). Catalysed by 2-polyprenyl-6-hydroxyphenyl methylase / 3-demethylubiquinone-9 3-methyltransferase: ubiG.

Further reactions
Chorismate <=> Isochorismate (R01717, EC 5.4.4.2). Catalysed by salicylate biosynthesis isochorismate synthase: BBN_3982.
Demethylmenaquinol => Menaquinol. Demethylmenaquinol + S-Adenosyl-L-methionine <=> Menaquinol + S-Adenosyl-L-homocysteine (R09736, EC 2.1.1.163). Catalysed by demethylmenaquinone methyltransferase / 2-methoxy-6-polyprenyl-1,4-benzoquinol methylase: BBN_2913.
Phylloquinone => Phylloquinol. Phylloquinone + NADH + H+ <=> Phylloquinol + NAD+ (R03816, EC 1.6.5.2). Catalysed by NAD(P)H dehydrogenase (quinone): BBN_3568; NAD(P)H dehydrogenase (quinone): BBN_164, wrbA (BBN_1963).
Links 2-Polyprenyl-3-methyl-6-methoxy-1,4-benzoquinone and 2-Polyprenyl-3-methyl-5-hydroxy-6-methoxy-1,4-benzoquinone. 2-Polyprenyl-3-methyl-6-methoxy-1,4-benzoquinone + Reduced acceptor + Oxygen <=> 2-Polyprenyl-3-methyl-5-hydroxy-6-methoxy-1,4-benzoquinone + Acceptor + H2O (R08775, EC 1.14.13.-). Catalysed by 3-demethoxyubiquinol 3-hydroxylase: BBN_394.
Menaquinone => Menaquinol. Menaquinone + H+ + NADH <=> Menaquinol + NAD+ (R02964, EC 1.6.5.2). Catalysed by NAD(P)H dehydrogenase (quinone): BBN_3568; NAD(P)H dehydrogenase (quinone): BBN_164, wrbA.
3-(4-Hydroxyphenyl)pyruvate => Homogentisate. 3-(4-Hydroxyphenyl)pyruvate + Oxygen <=> Homogentisate + CO2 (R02521, EC 1.13.11.27). Catalysed by 4-hydroxyphenylpyruvate dioxygenase: hppD (BBN_170).
2-Polyprenyl-6-methoxyphenol + Oxygen <=> 2-Polyprenyl-6-methoxy-1,4-benzoquinone + H2O (R08773, EC 1.14.13.-). Catalysed by 2-octaprenyl-6-methoxyphenol hydroxylase: BBN_542.
2-Polyprenyl-6-methoxy-1,4-benzoquinone + S-Adenosyl-L-methionine <=> 2-Polyprenyl-3-methyl-6-methoxy-1,4-benzoquinone + S-Adenosyl-L-homocysteine (R08774). Catalysed by demethylmenaquinone methyltransferase / 2-methoxy-6-polyprenyl-1,4-benzoquinol methylase: BBN_2913.

The pathway described above: Ubiquinone and other terpenoid-quinone biosynthesis - Burkholderia pseudomallei MSHR146
KEGG pathway bpsu00130
Class: Metabolism > Metabolism of cofactors and vitamins

Ubiquinone (UQ), also called coenzyme Q, and plastoquinone (PQ) are electron carriers in oxidative phosphorylation and photosynthesis, respectively. The quinoid nucleus of ubiquinone is derived from the shikimate pathway; 4-hydroxybenzoate is directly formed from chorismate in bacteria, while it can be formed from either chorismate or tyrosine in yeast. The following biosynthesis of terpenoid moiety involves reactions of prenylation, decarboxylation, and three hydroxylations alternating with three methylations. The order of these reactions are somewhat different between bacteria and yeast. Phylloquinone (vitamin K1), menaquinone (vitamin K2), and tocopherol (vitamin E) are fat-soluble vitamins. Phylloquinone is a compound present in all photosynthetic plants serving as a cofactor for photosystem I-mediated electron transport. Menaquinone is an obligatory component of the electron-transfer pathway in bacteria.

Modules complete in this genome
Ubiquinone biosynthesis, prokaryotes, chorismate (+ polyprenyl-PP) => ubiquinol (M00117)
Ubiquinone biosynthesis, O2-independent, prokaryotes, chorismate (+ polyprenyl-PP) => ubiquinol (M00989)
